EMBL GEMs Oceanobacillus massiliensis str N diop Ndiop: Glycine and Serine Metabolism
Organism: Oceanobacillus massiliensis str N diop Ndiop
9 reactions and 13 genes.
The model file names no subsystems; reactions are grouped by the subsystem or pathway that their identifiers have in BiGG, VMH, KEGG or MetaCyc, so a group may be only a fragment of its pathway.

1. D-serine dehydrogenase
   NADP+ + D-Serine ⇌ 2-Aminomalonate semialdehyde + H+ + NADPH  (cytosol)
   Genes: WP_010649671.1

2. L-serine dehydrogenase, EC 1.1.1.276
   NADP+ + L-Serine ⇌ 2-Aminomalonate semialdehyde + H+ + NADPH  (cytosol)
   Genes: WP_010649671.1

3. Glycerate kinase, EC 2.7.1.31
   ATP + (R)-Glycerate → D-Glycerate 2-phosphate + ADP + H+  (cytosol)
   Genes: WP_010651276.1

4. Phosphoglycerate dehydrogenase, EC 1.1.1.95
   3-Phospho-D-glycerate + NAD+ → 3-Phosphohydroxypyruvate + H+ + NADH  (cytosol)
   Genes: WP_010647869.1 or WP_010649861.1 or WP_010651409.1

5. Phosphoserine transaminase, EC 2.6.1.52
   3-Phosphohydroxypyruvate + L-Glutamate → 2-Oxoglutarate + O-Phospho-L-serine  (cytosol)
   Genes: WP_010649862.1

6. Phosphoserine phosphatase (L-serine), EC 3.1.3.3
   H2O + O-Phospho-L-serine → Phosphate + L-Serine  (cytosol)
   Genes: WP_010651739.1

7. Glycine hydroxymethyltransferase, reversible, EC 2.1.2.1
   L-Serine + 5,6,7,8-Tetrahydrofolate ⇌ Glycine + H2O + 5,10-Methylenetetrahydrofolate  (cytosol)
   Genes: WP_010648368.1

8. Glycine C-acetyltransferase, EC 2.3.1.37
   Acetyl-CoA + Glycine ⇌ L-2-Amino-3-oxobutanoate + CoA  (cytosol)
   Genes: WP_010648482.1

9. L-serine deaminase, EC 4.3.1.19
   L-Serine → Ammonium + Pyruvate  (cytosol)
   Genes: WP_010647823.1 or WP_044476679.1 or (WP_010649383.1 and WP_010649384.1)

Genes: WP_010649671.1, WP_010648368.1, WP_010648482.1, WP_010651276.1, WP_010647869.1, WP_010649861.1, WP_010651409.1, WP_010649862.1, WP_010651739.1, WP_010647823.1, WP_044476679.1, WP_010649383.1, WP_010649384.1